AGORA2 Bacillus cereus VD200: Propanoate metabolism
Organism: Bacillus cereus VD200
16 reactions and 42 genes.

1. 2-Hydroxybutyrate:NAD+ Oxidoreductase (2HBO), EC 1.1.1.27
   2-Hydroxybutyrate + Nicotinamide adenine dinucleotide <=> 2-Oxobutanoate + proton + Nicotinamide adenine dinucleotide - reduced  (cytosol)
   Genes: IKG_RS09050 or WP_000715321.1 or IKG_RS24585 or WP_000820648.1 or IKG_RS25190 or WP_000715341.1

2. 2-Oxobutanoate formate lyase (OBTFL), EC 2.3.1.54
   2-Oxobutanoate + Coenzyme A => Formate + Propanoyl-CoA  (cytosol)
   Genes: IKG_RS02065

3. 2-Methylcitrate Synthase (MCITS), EC 2.3.3.5
   Water + Oxaloacetate + Propanoyl-CoA => 2-methylcitrate(3-) + Coenzyme A + proton  (cytosol)
   Genes: IKG_RS10990 or IKG_RS05250

4. 2-methylcitrate dehydratase (MCITD), EC 4.2.1.79
   2-methylcitrate(3-) => (Z)-but-2-ene-1,2,3-tricarboxylate + Water  (cytosol)
   Genes: IKG_RS10995 or WP_000598123.1

5. 2-Methylisocitrate Dehydratase (MICITDr), EC 4.2.1.99
   (Z)-but-2-ene-1,2,3-tricarboxylate + Water <=> (2S,3R)-3-hydroxybutane-1,2,3-tricarboxylate  (cytosol)
   Genes: IKG_RS17700

6. methylisocitrate lyase (MCITL2), EC 4.1.3.30
   (2S,3R)-3-hydroxybutane-1,2,3-tricarboxylate <=> Pyruvate + Succinate  (cytosol)
   Genes: WP_000312639.1 or IKG_RS11000

7. Malonyl CoA pyruvate carboxytransferase (MALCOAPYRCT)
   Malonyl-CoA + Pyruvate <=> Acetyl-CoA + Oxaloacetate  (cytosol)
   Genes: IKG_RS19105 or WP_000018849.1

8. S 2 Methyl 3 oxopropanoyl CoA pyruvate carboxyltransferase (PYRCT)
   (S)-methylmalonyl-CoA(5-) + Pyruvate <=> Oxaloacetate + Propanoyl-CoA  (cytosol)
   Genes: IKG_RS19105 or WP_000018849.1

9. Propanoyl-CoA:acetyl-CoA C-acyltransferase (PPCOACAT)
   choloyl-CoA(4-) + Propanoyl-CoA <=> 3alpha,7alpha,12alpha-trihydroxy-24-oxo-5beta-cholestan-26-oyl-CoA(4-) + Coenzyme A  (cytosol)
   Genes: WP_001084191.1

10. Phosphate acetyltransferase (PTA2), EC 2.3.1.8
   hydrogenphosphate + Propanoyl-CoA => Coenzyme A + Propanoyl phosphate  (cytosol)
   Genes: IKG_RS27055 or WP_000067215.1

11. Propionate kinase (PPAKr), EC 2.7.2.1
   ADP + Propanoyl phosphate <=> ATP + Propionate  (cytosol)
   Genes: IKG_RS23310 or WP_000034575.1

12. Acetate Coenzyme A Ligase (ADP-Forming) (ACCOAL), EC 6.2.1.13
   ATP + Coenzyme A + Propionate => ADP + hydrogenphosphate + Propanoyl-CoA  (cytosol)
   Genes: IKG_RS23465 and unknown gene

13. Acetoacetyl Coenzyme A:Acetate Coa-Transferase (AACOAT), EC 6.2.1.16
   Acetoacetate + ATP + Coenzyme A => Acetoacetyl-CoA + AMP + Diphosphate  (cytosol)
   Genes: IKG_RS12165 and (WP_001055149.1 or IKG_RS30235 or IKG_RS29555 or IKG_RS04010 or WP_000473156.1 or WP_000980204.1 or WP_000414745.1 or WP_000281972.1 or IKG_RS16760 or IKG_RS17760 or IKG_RS22750 or IKG_RS05125)

14. ATP:branched-chain-fatty-acid 1-phosphotransferase (BFAPT)
   ATP + proton + Isobutyrate, 2-Methylpropanoate <=> 2-Methylpropanoyl phosphate + ADP  (cytosol)
   Genes: WP_000448067.1 or WP_000692459.1

15. 2-Hydroxybutane-1,2,4-tricarboxylate hydro-lyase (MCITD2)
   Homocitrate <=> Water + cis-Homoaconitate (iAF692)  (cytosol)
   Genes: WP_000877687.1

16. 3-Oxopropanoate:NADP+ oxidoreductase (decarboxylating, CoA-acetylating) (MMSAD5)
   Coenzyme A + 3-oxopropanoate + Nicotinamide adenine dinucleotide phosphate <=> proton + Malonyl-CoA + Nicotinamide adenine dinucleotide phosphate - reduced  (cytosol)
   Genes: IKG_RS11500 or WP_000591704.1 or IKG_RS18650 or WP_000414846.1

Genes: IKG_RS09050, WP_000715321.1, IKG_RS24585, WP_000820648.1, IKG_RS25190, WP_000715341.1, IKG_RS12165, WP_001055149.1, IKG_RS30235, IKG_RS29555, IKG_RS04010, WP_000473156.1, WP_000980204.1, WP_000414745.1, WP_000281972.1, IKG_RS16760, IKG_RS17760, IKG_RS22750, IKG_RS05125, IKG_RS23465, WP_000448067.1, WP_000692459.1, IKG_RS19105, WP_000018849.1, IKG_RS10995, WP_000598123.1, WP_000877687.1, WP_000312639.1, IKG_RS11000, IKG_RS10990, IKG_RS05250, IKG_RS17700, IKG_RS11500, WP_000591704.1, IKG_RS18650, WP_000414846.1, IKG_RS02065, IKG_RS23310, WP_000034575.1, WP_001084191.1, IKG_RS27055, WP_000067215.1